L-lysine biosynthesis III in an organism or community that the file does not name
Subsystem of output_orthofinder_from_sf301 (PaulineGHG/aucomana), a genome-scale metabolic model of an organism or community that the file does not name. It holds 5 reactions and 7 genes.

reaction | equation | compartment | EC | gene rule | PMID
ASPARTATE-SEMIALDEHYDE-DEHYDROGENASE-RXN: aspartate-semialdehyde dehydrogenase | NADP+ + L-aspartate 4-semialdehyde + phosphate ⇌ L-aspartyl-4-phosphate + NADPH + H+ | cytosol | - | c4220 | -
ASPARTATEKIN-RXN: aspartokinase III | L-aspartate + ATP → L-aspartyl-4-phosphate + ADP | cytosol | - | (c4893) or (c0003) or (c4990) | -
DIAMINOPIMDECARB-RXN: diaminopimelate decarboxylase | meso-diaminopimelate + H+ → L-lysine + CO2 | cytosol | - | c3435 | -
DIHYDRODIPICSYN-RXN: dihydrodipicolinate synthase | pyruvate + L-aspartate 4-semialdehyde → (2S,4S)-4-hydroxy-2,3,4,5-tetrahydrodipicolinate + H2O + H+ | cytosol | - | c3006 | -
RXN-14014: dihydrodipicolinate reductase | (2S,4S)-4-hydroxy-2,3,4,5-tetrahydrodipicolinate + NAD(P)H + H+ → (S)-2,3,4,5-tetrahydrodipicolinate + NAD(P)+ + H2O | cytosol | - | c0037 | -

Genes: c4220, c4893, c0003, c4990, c3435, c3006, c0037